Path2Models BMID000000141378: Thiamine metabolism
Organism: Finegoldia magna (strain ATCC 29328)
13 reactions and 16 genes.
The model assigns no subsystems; reactions are grouped by the KEGG pathway of their KEGG reaction, so a group may be only a fragment of its pathway. Arrows are two-way because the pipeline did not curate directions.

- Thiamin triphosphate + ADP <=> ATP + Thiamine diphosphate in the intracellular. ATP:thiamine-diphosphate phosphotransferase (EC 2.7.4.15, 2.7.6.2), encoded by FMG_0671.
- H(+) + AMP + Thiamine diphosphate <=> ATP + Thiamine in the intracellular. ATP:thiamine diphosphotransferase (EC 2.7.6.2), encoded by FMG_0671.
- Thiamin triphosphate + H2O <=> H(+) + Thiamine diphosphate + phosphate in the intracellular. Thiamin-triphosphate phosphohydrolase (EC 3.6.1.28), encoded by FMG_0671.
- ATP + thiamine(1+) monophosphate(2-) <=> ADP + Thiamine diphosphate in the intracellular. ATP:thiamin-phosphate phosphotransferase (EC 2.7.4.16), no gene assigned.
- L-cysteine zwitterion + [Enzyme]-cysteine <=> L-alanine zwitterion + [Enzyme]-S-sulfanylcysteine in the intracellular. L-cysteine:[ThiI] sulfurtransferase (EC 2.8.1.7), encoded by FMG_0472 or FMG_0558 or FMG_1587.
- [Enzyme]-S-sulfanylcysteine + C15813 <=> C15814 in the intracellular. R07461, encoded by FMG_0559.
- H(+) + ADP + 4-methyl-5-(2-phosphonatooxyethyl)thiazole(2-) <=> ATP + 5-(2-hydroxyethyl)-4-methylthiazole in the intracellular. ATP:4-methyl-5-(2-hydroxyethyl)-thiazole 2-phosphotransferase (EC 2.7.1.50), encoded by FMG_0377 or MetaCyc_GJ6M_395_MONOMER.
- 2-Methyl-4-amino-5-hydroxymethylpyrimidine diphosphate + ADP <=> ATP + 4-amino-2-methyl-5-phosphonatomethylpyrimidine(2-) in the intracellular. ATP:4-amino-2-methyl-5-phosphomethylpyrimidine phosphotransferase (EC 2.7.4.7), encoded by FMG_0202 or MetaCyc_GJ6M_219_MONOMER.
- H(+) + ADP + 4-amino-2-methyl-5-phosphonatomethylpyrimidine(2-) <=> ATP + 4-amino-5-hydroxymethyl-2-methylpyrimidine in the intracellular. ATP:4-amino-5-hydroxymethyl-2-methylpyrimidine 5-phosphotransferase (EC 2.7.1.49), encoded by FMG_0202 or MetaCyc_GJ6M_219_MONOMER.
- 4-amino-5-hydroxymethyl-2-methylpyrimidine <=> 5-amino-1-(5-phosphonato-D-ribosyl)imidazol-3-ium in the intracellular. R03472, encoded by FMG_1428.
- H(+) + 2-Methyl-4-amino-5-hydroxymethylpyrimidine diphosphate + 4-methyl-5-(2-phosphonatooxyethyl)thiazole(2-) <=> diphosphate(3-) + thiamine(1+) monophosphate(2-) in the intracellular. 2-methyl-4-amino-5-hydroxymethylpyrimidine-diphosphate:4-methyl-5-(2-phosphoethyl)-thiazole 2-methyl-4-aminopyridine-5-methenyltransferase (EC 2.5.1.3), encoded by FMG_0203 or FMG_0378 or MetaCyc_GJ6M_220_MONOMER or MetaCyc_GJ6M_396_MONOMER.
- diphosphate(3-) + C15813 <=> C15810 + ATP in the intracellular. ATP:[ThiS] adenylyltransferase (EC 2.7.7.73), encoded by FMG_0065.
- H(+) + pyruvate + D-glyceraldehyde 3-phosphate <=> CO(2) + 1-deoxy-D-xylulose 5-phosphate(2-) in the intracellular. 1-Deoxy-D-xylulose-5-phosphate pyruvate-lyase (carboxylating) (EC 2.2.1.7), encoded by MetaCyc_GJ6M_847_MONOMER.

Genes: FMG_0671, FMG_0559, FMG_0472, FMG_0558, FMG_1587, FMG_0065, FMG_1428, FMG_0377, MetaCyc_GJ6M_395_MONOMER, FMG_0202, MetaCyc_GJ6M_219_MONOMER, FMG_0203, FMG_0378, MetaCyc_GJ6M_220_MONOMER, MetaCyc_GJ6M_396_MONOMER, MetaCyc_GJ6M_847_MONOMER